One subsystem of metaCyc (sthiele/pyasp), a genome-scale metabolic model of an organism or community that the file does not name: 3 reactions.
The model file names no subsystems; reactions are grouped by the subsystem or pathway that their identifiers have in BiGG, VMH, KEGG or MetaCyc, so a group may be only a fragment of its pathway.

1. Succinyl-CoA:oxalate CoA-transferase
   oxalate: C2O4 + succinyl-CoA: C25H35N7O19P3S ⇌ oxalyl-CoA: C23H31N7O19P3S + succinate: C4H4O4  (CCO-CYTOSOL)

2. formyl-CoA:oxalate CoA-transferase
   formyl-CoA: C22H32N7O17P3S + oxalate: C2O4 ⇌ formate: CHO2 + oxalyl-CoA: C23H31N7O19P3S  (CCO-CYTOSOL)

3. Oxalyl-CoA carboxy-lyase
   H+: H + oxalyl-CoA: C23H31N7O19P3S ⇌ CO2: CO2 + formyl-CoA: C22H32N7O17P3S  (CCO-CYTOSOL)

Subsystem: oxalate degradation II